Transport in Homo sapiens (part 19 of 37)
Subsystem of ecHuman-GEM-integrated (HanhanXioyoge/ECOMAP), a genome-scale metabolic model of Homo sapiens. It holds 7881 reactions and 648 genes.
The model file names no subsystems; reactions are grouped by the subsystem or pathway that their identifiers have in BiGG, VMH, KEGG or MetaCyc, so a group may be only a fragment of its pathway.

reaction | equation | compartment | EC | gene rule | PMID
MAR05644_EXP_1 | Na+ [extracellular] + serine [extracellular] + threonine [cytosol] -> Na+ [cytosol] + serine [cytosol] + threonine [extracellular] | several | - | SLC7A6 | -
MAR05785_EXP_3 | Na+ [extracellular] + serine [cytosol] + threonine [extracellular] -> Na+ [cytosol] + serine [extracellular] + threonine [cytosol] | several | - | SLC1A4 | -
MAR05644_EXP_2 | Na+ [extracellular] + serine [extracellular] + threonine [cytosol] -> Na+ [cytosol] + serine [cytosol] + threonine [extracellular] | several | - | SLC1A5 | -
MAR08687 | cystine [extracellular] + serine [cytosol] -> cystine [cytosol] + serine [extracellular] | several | - | SLC7A9 and SLC7A6 and SLC3A1 | -
MAR05644_EXP_3 | Na+ [extracellular] + serine [extracellular] + threonine [cytosol] -> Na+ [cytosol] + serine [cytosol] + threonine [extracellular] | several | - | SLC1A4 | -
MAR05530_REV_EXP_1: (reversible) | threonine [extracellular] + tryptophan [cytosol] -> threonine [cytosol] + tryptophan [extracellular] | several | - | SLC7A5 | -
MAR05614_EXP_1 | alanine [extracellular] + Na+ [extracellular] + threonine [cytosol] -> alanine [cytosol] + Na+ [cytosol] + threonine [extracellular] | several | - | SLC7A6 | -
MAR05530_REV_EXP_2: (reversible) | threonine [extracellular] + tryptophan [cytosol] -> threonine [cytosol] + tryptophan [extracellular] | several | - | ABCA1 | -
MAR05614_EXP_2 | alanine [extracellular] + Na+ [extracellular] + threonine [cytosol] -> alanine [cytosol] + Na+ [cytosol] + threonine [extracellular] | several | - | SLC1A5 | -
MAR05547_REV_EXP_1: (reversible) | threonine [extracellular] + tyrosine [cytosol] -> threonine [cytosol] + tyrosine [extracellular] | several | - | SLC7A5 | -
MAR05614_EXP_3 | alanine [extracellular] + Na+ [extracellular] + threonine [cytosol] -> alanine [cytosol] + Na+ [cytosol] + threonine [extracellular] | several | - | SLC1A4 | -
MAR05547_REV_EXP_2: (reversible) | threonine [extracellular] + tyrosine [cytosol] -> threonine [cytosol] + tyrosine [extracellular] | several | - | SLC4A5 | -
MAR05629_EXP_1 | glutamine [extracellular] + Na+ [extracellular] + threonine [cytosol] -> glutamine [cytosol] + Na+ [cytosol] + threonine [extracellular] | several | - | SLC7A6 | -
MAR05572_REV: (reversible) | threonine [extracellular] + valine [cytosol] -> threonine [cytosol] + valine [extracellular] | several | - | SLC7A5 | -
MAR05629_EXP_2 | glutamine [extracellular] + Na+ [extracellular] + threonine [cytosol] -> glutamine [cytosol] + Na+ [cytosol] + threonine [extracellular] | several | - | SLC1A5 | -
MAR05787 | Na+ [extracellular] + threonine [extracellular] + tryptophan [cytosol] -> Na+ [cytosol] + threonine [cytosol] + tryptophan [extracellular] | several | - | SLC7A6 | -
MAR05659_EXP_1 | methionine [extracellular] + Na+ [extracellular] + threonine [cytosol] -> methionine [cytosol] + Na+ [cytosol] + threonine [extracellular] | several | - | SLC7A6 | -
MAR05789 | Na+ [extracellular] + threonine [extracellular] + tyrosine [cytosol] -> Na+ [cytosol] + threonine [cytosol] + tyrosine [extracellular] | several | - | SLC7A6 | -
MAR05659_EXP_2 | methionine [extracellular] + Na+ [extracellular] + threonine [cytosol] -> methionine [cytosol] + Na+ [cytosol] + threonine [extracellular] | several | - | SLC7A5 | -
MAR05792 | Na+ [extracellular] + proline [cytosol] + threonine [extracellular] -> Na+ [cytosol] + proline [extracellular] + threonine [cytosol] | several | - | SLC7A6 | -
MAR06373 | H+ [extracellular] + proline [extracellular] -> H+ [cytosol] + proline [cytosol] | several | - | SLC36A1 or SLC36A4 or SLC36A3 or SLC36A2 | -
MAR05701 | Na+ [extracellular] + proline [cytosol] + tyrosine [extracellular] -> Na+ [cytosol] + proline [extracellular] + tyrosine [cytosol] | several | - | SLC7A6 | -
MAR07194: Transport of L-Proline by the Apical Imino Amino Acid Transporters | chloride [extracellular] + 2 Na+ [extracellular] + proline [extracellular] -> chloride [cytosol] + 2 Na+ [cytosol] + proline [cytosol] | several | - | CLTRN and SLC6A20 | -
MAR05777 | Na+ [extracellular] + proline [cytosol] + valine [extracellular] -> Na+ [cytosol] + proline [extracellular] + valine [cytosol] | several | - | SLC7A6 | -
MAR08938 | 2 Na+ [extracellular] + proline [extracellular] -> 2 Na+ [cytosol] + proline [cytosol] | several | - | SLC6A7 | -
MAR08972: Glutamate Intake by System Asct-1 Transporter | glutamate [extracellular] + Na+ [extracellular] + proline [cytosol] -> glutamate [cytosol] + Na+ [cytosol] + proline [extracellular] | several | - | SLC1A4 | -
MAR04931 | cystine [extracellular] + glutamate [cytosol] -> cystine [cytosol] + glutamate [extracellular] | several | - | SLC7A11 and SLC3A2 | -
MAR04932 | glutamate [extracellular] + H+ [extracellular] + K+ [cytosol] + 3 Na+ [extracellular] -> glutamate [cytosol] + H+ [cytosol] + K+ [extracellular] + 3 Na+ [cytosol] | several | - | SLC1A3 or SLC1A6 or SLC1A1 or SLC1A2 or SLC1A7 | -
MAR05122 | glutamate [cytosol] + H+ [cytosol] -> glutamate [mitochondria] + H+ [mitochondria] | several | - | SLC25A22 or SLC25A18 | -
MAR05332_EXP_1 | ATP [cytosol] + glutamate [cytosol] + H2O [cytosol] -> ADP [cytosol] + glutamate [extracellular] + H+ [cytosol] + Pi [cytosol] | several | - | SLC17A6 | -
MAR05330_EXP_1 | glutamate [extracellular] + Na+ [extracellular] -> glutamate [cytosol] + Na+ [cytosol] | several | - | SLC1A3 | -
MAR05332_EXP_2 | ATP [cytosol] + glutamate [cytosol] + H2O [cytosol] -> ADP [cytosol] + glutamate [extracellular] + H+ [cytosol] + Pi [cytosol] | several | - | SLC17A7 | -
MAR05330_EXP_2 | glutamate [extracellular] + Na+ [extracellular] -> glutamate [cytosol] + Na+ [cytosol] | several | - | SLC1A6 | -
MAR05332_EXP_3 | ATP [cytosol] + glutamate [cytosol] + H2O [cytosol] -> ADP [cytosol] + glutamate [extracellular] + H+ [cytosol] + Pi [cytosol] | several | - | SLC17A8 | -
MAR05330_EXP_3 | glutamate [extracellular] + Na+ [extracellular] -> glutamate [cytosol] + Na+ [cytosol] | several | - | SLC1A1 | -
MAR08888 | glutamate [cytosol] <-> glutamate [endoplasmic reticulum] | several | - | - | -
MAR09031: Orotate-Glutamate Antiport | glutamate [cytosol] + orotate [extracellular] -> glutamate [extracellular] + orotate [cytosol] | several | 3.1.1.31 | SLC22A7 | -
MAR05330_EXP_4 | glutamate [extracellular] + Na+ [extracellular] -> glutamate [cytosol] + Na+ [cytosol] | several | - | SLC1A2 | -
MAR05330_EXP_5 | glutamate [extracellular] + Na+ [extracellular] -> glutamate [cytosol] + Na+ [cytosol] | several | - | SLC1A7 | -
MAR05330_EXP_6 | glutamate [extracellular] + Na+ [extracellular] -> glutamate [cytosol] + Na+ [cytosol] | several | - | SLC6A19 | -
MAR05330_EXP_7 | glutamate [extracellular] + Na+ [extracellular] -> glutamate [cytosol] + Na+ [cytosol] | several | - | SLC25A20 | -
MAR09031_REV: Orotate-Glutamate Antiport (reversible) | glutamate [extracellular] + orotate [cytosol] -> glutamate [cytosol] + orotate [extracellular] | several | 3.1.1.31 | SLC22A7 | -
MAR04875 | orotate [cytosol] <-> orotate [extracellular] | several | - | - | -
MAR11315: Orotate Transporter | H+ [extracellular] + orotate [extracellular] -> H+ [cytosol] + orotate [cytosol] | several | - | - | -
MAR04575_REV: (S)-dihydroorotate:NAD+ oxidoreductase (reversible) | orotate [cytosol] + ubiquinol [mitochondria] -> (S)-dihydroorotate [cytosol] + ubiquinone [mitochondria] | several | 1.3.5.2, 1.3.1.14 | DHODH | -
MAR04575: (S)-dihydroorotate:NAD+ oxidoreductase | (S)-dihydroorotate [cytosol] + ubiquinone [mitochondria] -> orotate [cytosol] + ubiquinol [mitochondria] | several | 1.3.5.2, 1.3.1.14 | DHODH | -
MAR09888: Glutamate Transport by B0At3 | chloride [extracellular] + glutamate [extracellular] + Na+ [extracellular] -> chloride [cytosol] + glutamate [cytosol] + Na+ [cytosol] | several | - | CLTRN and SLC6A18 | -
MAR09617 | chloride [extracellular] + Na+ [extracellular] + proline [extracellular] -> chloride [cytosol] + Na+ [cytosol] + proline [cytosol] | several | - | SLC6A7 | -
MAR01821: Valine Reversible Mitochondrial Transport | valine [cytosol] <-> valine [mitochondria] | several | - | - | -
MAR05089 | valine [cytosol] <-> valine [extracellular] | several | - | (SLC7A8 and SLC3A2) or SLC7A2 or SLC7A5 or SLC36A1 or SLC7A1 or SLC43A1 or SLC7A7 or SLC7A3 or SLC43A2 | -
MAR05314_EXP_1 | Na+ [extracellular] + valine [extracellular] -> Na+ [cytosol] + valine [cytosol] | several | - | SLC6A15 | -
MAR05118 | H+ [inner mitochondria] + valine [cytosol] -> H+ [mitochondria] + valine [mitochondria] | several | - | - | -
MAR05529_REV_EXP_1: (reversible) | tryptophan [extracellular] + valine [cytosol] -> tryptophan [cytosol] + valine [extracellular] | several | - | SLC7A5 | -
MAR05080 | tryptophan [cytosol] <-> tryptophan [extracellular] | several | - | (SLC7A8 and SLC3A2) or SLC7A2 or SLC7A5 or SLC16A10 or SLC36A1 or SLC7A1 or SLC43A1 or SLC7A7 or SLC7A3 or SLC43A2 | -
MAR05317_EXP_1 | Na+ [extracellular] + tryptophan [extracellular] -> Na+ [cytosol] + tryptophan [cytosol] | several | - | SLC6A19 | -
MAR05524 | tryptophan [cytosol] + tyrosine [extracellular] -> tryptophan [extracellular] + tyrosine [cytosol] | several | - | SLC7A5 | -
MAR05317_EXP_2 | Na+ [extracellular] + tryptophan [extracellular] -> Na+ [cytosol] + tryptophan [cytosol] | several | - | SLC6A14 | -
MAR05529_EXP_1 | tryptophan [cytosol] + valine [extracellular] -> tryptophan [extracellular] + valine [cytosol] | several | - | SLC7A5 | -
MAR05524_REV: (reversible) | tryptophan [extracellular] + tyrosine [cytosol] -> tryptophan [cytosol] + tyrosine [extracellular] | several | - | SLC7A5 | -
MAR05529_EXP_2 | tryptophan [cytosol] + valine [extracellular] -> tryptophan [extracellular] + valine [cytosol] | several | - | ABCA1 | -
MAR05529_REV_EXP_2: (reversible) | tryptophan [extracellular] + valine [cytosol] -> tryptophan [cytosol] + valine [extracellular] | several | - | ABCA1 | -
MAR05697 | Na+ [extracellular] + tryptophan [cytosol] + tyrosine [extracellular] -> Na+ [cytosol] + tryptophan [extracellular] + tyrosine [cytosol] | several | - | SLC7A6 | -
MAR05668_EXP_1 | Na+ [extracellular] + tryptophan [extracellular] + tyrosine [cytosol] -> Na+ [cytosol] + tryptophan [cytosol] + tyrosine [extracellular] | several | - | SLC7A6 | -
MAR05772 | Na+ [extracellular] + tryptophan [cytosol] + valine [extracellular] -> Na+ [cytosol] + tryptophan [extracellular] + valine [cytosol] | several | - | SLC7A6 | -
MAR05668_EXP_2 | Na+ [extracellular] + tryptophan [extracellular] + tyrosine [cytosol] -> Na+ [cytosol] + tryptophan [cytosol] + tyrosine [extracellular] | several | - | SLC7A5 | -
MAR09736: Transport of 3-Hydroxy-L-Kynurenine | 3-hydroxy-L-kynurenine [extracellular] + tryptophan [cytosol] -> 3-hydroxy-L-kynurenine [cytosol] + tryptophan [extracellular] | several | - | SLC7A5 | -
MAR09736_REV: Transport of 3-Hydroxy-L-Kynurenine (reversible) | 3-hydroxy-L-kynurenine [cytosol] + tryptophan [extracellular] -> 3-hydroxy-L-kynurenine [extracellular] + tryptophan [cytosol] | several | - | SLC7A5 | -
MAR05673_EXP_1 | Na+ [extracellular] + tryptophan [extracellular] + valine [cytosol] -> Na+ [cytosol] + tryptophan [cytosol] + valine [extracellular] | several | - | SLC7A6 | -
MAR05314_EXP_2 | Na+ [extracellular] + valine [extracellular] -> Na+ [cytosol] + valine [cytosol] | several | - | SLC6A19 | -
MAR05546_REV: (reversible) | tyrosine [extracellular] + valine [cytosol] -> tyrosine [cytosol] + valine [extracellular] | several | - | SLC7A5 | -
MAR05546 | tyrosine [cytosol] + valine [extracellular] -> tyrosine [extracellular] + valine [cytosol] | several | - | SLC7A5 | -
MAR05318_EXP_2 | Na+ [extracellular] + tyrosine [extracellular] -> Na+ [cytosol] + tyrosine [cytosol] | several | - | SLC6A14 | -
MAR05653_EXP_2 | methionine [extracellular] + Na+ [extracellular] + tyrosine [cytosol] -> methionine [cytosol] + Na+ [cytosol] + tyrosine [extracellular] | several | - | SLC7A5 | -
MAR05703 | Na+ [extracellular] + tyrosine [extracellular] + valine [cytosol] -> Na+ [cytosol] + tyrosine [cytosol] + valine [extracellular] | several | - | SLC7A6 | -
MAR05774 | Na+ [extracellular] + tyrosine [cytosol] + valine [extracellular] -> Na+ [cytosol] + tyrosine [extracellular] + valine [cytosol] | several | - | SLC7A6 | -
MAR05704 | Na+ [extracellular] + threonine [cytosol] + tyrosine [extracellular] -> Na+ [cytosol] + threonine [extracellular] + tyrosine [cytosol] | several | - | SLC7A6 | -
MAR05794 | Na+ [extracellular] + threonine [extracellular] + valine [cytosol] -> Na+ [cytosol] + threonine [cytosol] + valine [extracellular] | several | - | SLC7A6 | -
MAR05674_EXP_1 | Na+ [extracellular] + threonine [cytosol] + tryptophan [extracellular] -> Na+ [cytosol] + threonine [extracellular] + tryptophan [cytosol] | several | - | SLC7A6 | -
MAR05795 | homoserine [cytosol] + Na+ [extracellular] + threonine [extracellular] -> homoserine [extracellular] + Na+ [cytosol] + threonine [cytosol] | several | - | SLC7A6 | -
MAR05674_EXP_2 | Na+ [extracellular] + threonine [cytosol] + tryptophan [extracellular] -> Na+ [cytosol] + threonine [extracellular] + tryptophan [cytosol] | several | - | SLC7A5 | -
MAR07593: Transport of L-Threonine by Atb0 Transporter | chloride [extracellular] + 2 Na+ [extracellular] + threonine [extracellular] -> chloride [cytosol] + 2 Na+ [cytosol] + threonine [cytosol] | several | - | SLC6A14 | -
MAR05689 | Na+ [extracellular] + phenylalanine [extracellular] + threonine [cytosol] -> Na+ [cytosol] + phenylalanine [cytosol] + threonine [extracellular] | several | - | SLC7A6 | -
MAR05779 | Na+ [extracellular] + threonine [cytosol] + valine [extracellular] -> Na+ [cytosol] + threonine [extracellular] + valine [cytosol] | several | - | SLC7A6 | -
MAR05598_EXP_1 | glycine [extracellular] + Na+ [extracellular] + valine [cytosol] -> glycine [cytosol] + Na+ [cytosol] + valine [extracellular] | several | - | SLC7A6 | -
MAR05314_EXP_3 | Na+ [extracellular] + valine [extracellular] -> Na+ [cytosol] + valine [cytosol] | several | - | SLC6A14 | -
MAR05598_EXP_2 | glycine [extracellular] + Na+ [extracellular] + valine [cytosol] -> glycine [cytosol] + Na+ [cytosol] + valine [extracellular] | several | - | SLC7A5 | -
MAR05780 | homoserine [cytosol] + Na+ [extracellular] + valine [extracellular] -> homoserine [extracellular] + Na+ [cytosol] + valine [cytosol] | several | - | SLC7A6 | -
MAR05613_EXP_1 | alanine [extracellular] + Na+ [extracellular] + valine [cytosol] -> alanine [cytosol] + Na+ [cytosol] + valine [extracellular] | several | - | SLC7A6 | -
MAR09598_EXP_1 | chloride [extracellular] + 2 Na+ [extracellular] + valine [extracellular] -> chloride [cytosol] + 2 Na+ [cytosol] + valine [cytosol] | several | - | SLC6A9 | -
MAR05613_EXP_2 | alanine [extracellular] + Na+ [extracellular] + valine [cytosol] -> alanine [cytosol] + Na+ [cytosol] + valine [extracellular] | several | - | SLC7A5 | -
MAR09598_EXP_2 | chloride [extracellular] + 2 Na+ [extracellular] + valine [extracellular] -> chloride [cytosol] + 2 Na+ [cytosol] + valine [cytosol] | several | - | SLC6A14 | -
MAR05628_EXP_1 | glutamine [extracellular] + Na+ [extracellular] + valine [cytosol] -> glutamine [cytosol] + Na+ [cytosol] + valine [extracellular] | several | - | SLC7A6 | -
MAR09909: Valine Transport by B0At3 | chloride [extracellular] + Na+ [extracellular] + valine [extracellular] -> chloride [cytosol] + Na+ [cytosol] + valine [cytosol] | several | - | CLTRN and SLC6A18 | -
MAR05628_EXP_2 | glutamine [extracellular] + Na+ [extracellular] + valine [cytosol] -> glutamine [cytosol] + Na+ [cytosol] + valine [extracellular] | several | - | SLC7A5 | -
MAR05658_EXP_1 | methionine [extracellular] + Na+ [extracellular] + valine [cytosol] -> methionine [cytosol] + Na+ [cytosol] + valine [extracellular] | several | - | SLC7A6 | -
MAR05658_EXP_2 | methionine [extracellular] + Na+ [extracellular] + valine [cytosol] -> methionine [cytosol] + Na+ [cytosol] + valine [extracellular] | several | - | SLC7A5 | -
MAR05673_EXP_2 | Na+ [extracellular] + tryptophan [extracellular] + valine [cytosol] -> Na+ [cytosol] + tryptophan [cytosol] + valine [extracellular] | several | - | SLC7A5 | -
MAR05688 | Na+ [extracellular] + phenylalanine [extracellular] + valine [cytosol] -> Na+ [cytosol] + phenylalanine [cytosol] + valine [extracellular] | several | - | SLC7A6 | -
MAR07657: Transport of L-Tyrosine by Atb0 Transporter | chloride [extracellular] + 2 Na+ [extracellular] + tyrosine [extracellular] -> chloride [cytosol] + 2 Na+ [cytosol] + tyrosine [cytosol] | several | - | SLC6A14 | -
MAR09908: Tyrosine Transport by B0At3 | chloride [extracellular] + Na+ [extracellular] + tyrosine [extracellular] -> chloride [cytosol] + Na+ [cytosol] + tyrosine [cytosol] | several | - | CLTRN and SLC6A18 | -
MAR07595: Transport of L-Tryptophan by Atb0 Transporter | chloride [extracellular] + 2 Na+ [extracellular] + tryptophan [extracellular] -> chloride [cytosol] + 2 Na+ [cytosol] + tryptophan [cytosol] | several | - | SLC6A14 | -
MAR09907: Tyrptophan Transport by B0At3 | chloride [extracellular] + Na+ [extracellular] + tryptophan [extracellular] -> chloride [cytosol] + Na+ [cytosol] + tryptophan [cytosol] | several | - | CLTRN and SLC6A18 | -
MAR06374 | H+ [extracellular] + serine [extracellular] -> H+ [cytosol] + serine [cytosol] | several | - | SLC36A1 or SLC36A4 or SLC36A3 or SLC36A2 | -
MAR06375_EXP_1 | Na+ [extracellular] + serine [extracellular] -> Na+ [cytosol] + serine [cytosol] | several | - | SLC6A15 | -
MAR06375_EXP_2 | Na+ [extracellular] + serine [extracellular] -> Na+ [cytosol] + serine [cytosol] | several | - | SLC38A1 | -
MAR06375_EXP_3 | Na+ [extracellular] + serine [extracellular] -> Na+ [cytosol] + serine [cytosol] | several | - | SLC38A2 | -
MAR06375_EXP_4 | Na+ [extracellular] + serine [extracellular] -> Na+ [cytosol] + serine [cytosol] | several | - | SLC38A4 | -
MAR06375_EXP_5 | Na+ [extracellular] + serine [extracellular] -> Na+ [cytosol] + serine [cytosol] | several | - | SLC6A19 | -
MAR06375_EXP_6 | Na+ [extracellular] + serine [extracellular] -> Na+ [cytosol] + serine [cytosol] | several | - | SLC6A14 | -
MAR06381 | H+ [cytosol] + Na+ [extracellular] + serine [extracellular] -> H+ [extracellular] + Na+ [cytosol] + serine [cytosol] | several | - | SLC38A5 or SLC38A1 or SLC38A2 or SLC38A4 or SLC6A14 | -
MAR08735 | H+ [cytosol] + 2 Na+ [extracellular] + serine [extracellular] -> H+ [extracellular] + 2 Na+ [cytosol] + serine [cytosol] | several | - | SLC38A5 | -
MAR09600_EXP_1 | chloride [extracellular] + 2 Na+ [extracellular] + serine [extracellular] -> chloride [cytosol] + 2 Na+ [cytosol] + serine [cytosol] | several | - | SLC6A9 | -
MAR09600_EXP_2 | chloride [extracellular] + 2 Na+ [extracellular] + serine [extracellular] -> chloride [cytosol] + 2 Na+ [cytosol] + serine [cytosol] | several | - | SLC6A14 | -
MAR09904: Serine Transport by B0At3 | chloride [extracellular] + Na+ [extracellular] + serine [extracellular] -> chloride [cytosol] + Na+ [cytosol] + serine [cytosol] | several | - | CLTRN and SLC6A18 | -
MAR06317 | citrulline [mitochondria] + H+ [inner mitochondria] + ornithine [cytosol] -> citrulline [cytosol] + H+ [mitochondria] + ornithine [mitochondria] | several | - | SLC25A15 or SLC25A2 | -
MAR06305 | citrulline [cytosol] + H+ [cytosol] + lysine [mitochondria] -> citrulline [mitochondria] + H+ [mitochondria] + lysine [cytosol] | several | - | SLC25A2 | -
MAR06327 | citrulline [mitochondria] + H+ [inner mitochondria] -> citrulline [cytosol] + H+ [mitochondria] | several | - | SLC25A15 or SLC25A2 | -
MAR06315 | citrulline [cytosol] + H+ [inner mitochondria] + histidine [mitochondria] -> citrulline [mitochondria] + H+ [mitochondria] + histidine [cytosol] | several | - | SLC25A2 | -
MAR06325 | H+ [inner mitochondria] + histidine [cytosol] -> H+ [mitochondria] + histidine [mitochondria] | several | - | SLC25A2 | -
MAR06326 | H+ [inner mitochondria] + histidine [mitochondria] -> H+ [mitochondria] + histidine [cytosol] | several | - | SLC25A2 | -
MAR06318 | citrulline [cytosol] + H+ [cytosol] + ornithine [mitochondria] -> citrulline [mitochondria] + H+ [mitochondria] + ornithine [cytosol] | several | - | SLC25A15 or SLC25A2 | -
MAR06321 | H+ [cytosol] + lysine [mitochondria] -> H+ [mitochondria] + lysine [cytosol] | several | - | SLC25A15 or SLC25A2 | -
MAR09596_EXP_2 | chloride [extracellular] + lysine [extracellular] + 2 Na+ [extracellular] -> chloride [cytosol] + lysine [cytosol] + 2 Na+ [cytosol] | several | - | SLC6A14 | -
MAR07153: Transport of Methionine by Y+Lat1 Or Y+Lat2 with Symporter of H | arginine [cytosol] + H+ [extracellular] + methionine [extracellular] -> arginine [extracellular] + H+ [cytosol] + methionine [cytosol] | several | - | (SLC7A6 and SLC3A2) or (SLC7A7 and SLC3A2) | -
MAR09597_EXP_1 | chloride [extracellular] + methionine [extracellular] + 2 Na+ [extracellular] -> chloride [cytosol] + methionine [cytosol] + 2 Na+ [cytosol] | several | - | SLC6A9 | -
MAR09597_EXP_2 | chloride [extracellular] + methionine [extracellular] + 2 Na+ [extracellular] -> chloride [cytosol] + methionine [cytosol] + 2 Na+ [cytosol] | several | - | SLC6A14 | -
MAR09895: Methionine Transport by B0At3 | chloride [extracellular] + methionine [extracellular] + Na+ [extracellular] -> chloride [cytosol] + methionine [cytosol] + Na+ [cytosol] | several | - | CLTRN and SLC6A18 | -
MAR07179: Transport of L-Phenylalanine by Atb0 Transporter | chloride [extracellular] + 2 Na+ [extracellular] + phenylalanine [extracellular] -> chloride [cytosol] + 2 Na+ [cytosol] + phenylalanine [cytosol] | several | - | SLC6A14 | -
MAR07189: Transport of Phenylalanine by Y+Lat1 Or Y+Lat2 with Symport of H | arginine [cytosol] + H+ [extracellular] + phenylalanine [extracellular] -> arginine [extracellular] + H+ [cytosol] + phenylalanine [cytosol] | several | - | (SLC7A6 and SLC3A2) or (SLC7A7 and SLC3A2) | -
MAR09898: Phenylalanine Transport by B0At3 | chloride [extracellular] + Na+ [extracellular] + phenylalanine [extracellular] -> chloride [cytosol] + Na+ [cytosol] + phenylalanine [cytosol] | several | - | CLTRN and SLC6A18 | -
MAR09975_REV: Transport of Methyl-Histidine by System L Transport (Lat2) (reversible) | phenylalanine [extracellular] + 3-Methylhistidine [cytosol] -> phenylalanine [cytosol] + 3-Methylhistidine [extracellular] | several | 3.1.1.4 | - | -
MAR05970 | histidine [extracellular] + isoleucine [cytosol] -> histidine [cytosol] + isoleucine [extracellular] | several | - | SLC7A9 and SLC7A6 and SLC3A1 | -
MAR11362: Transport of L-Homoserine, Mitochondrial | homoserine [mitochondria] <-> homoserine [cytosol] | several | - | - | -
MAR06384 | H+ [cytosol] + histidine [extracellular] + Na+ [extracellular] -> H+ [extracellular] + histidine [cytosol] + Na+ [cytosol] | several | - | SLC38A5 or SLC38A2 or SLC6A14 | -
MAR09593_EXP_1 | chloride [extracellular] + histidine [extracellular] + 2 Na+ [extracellular] -> chloride [cytosol] + histidine [cytosol] + 2 Na+ [cytosol] | several | - | SLC6A9 | -
MAR09593_EXP_2 | chloride [extracellular] + histidine [extracellular] + 2 Na+ [extracellular] -> chloride [cytosol] + histidine [cytosol] + 2 Na+ [cytosol] | several | - | SLC6A14 | -
MAR05059 | proline [lysosome] -> proline [cytosol] | several | - | SLC36A1 | -
MAR06380 | glutamine [extracellular] + H+ [cytosol] + Na+ [extracellular] -> glutamine [cytosol] + H+ [extracellular] + Na+ [cytosol] | several | - | SLC38A5 or SLC38A1 or SLC38A2 or SLC38A4 or SLC6A14 | -
MAR06896: Transport of L-Glutamine by Atb0 Transporter | chloride [extracellular] + glutamine [extracellular] + 2 Na+ [extracellular] -> chloride [cytosol] + glutamine [cytosol] + 2 Na+ [cytosol] | several | - | SLC6A14 | -
MAR09887: Glutamine Transport by B0At3 | chloride [extracellular] + glutamine [extracellular] + Na+ [extracellular] -> chloride [cytosol] + glutamine [cytosol] + Na+ [cytosol] | several | - | CLTRN and SLC6A18 | -
MAR06371 | glycine [extracellular] + H+ [extracellular] -> glycine [cytosol] + H+ [cytosol] | several | - | SLC36A1 or SLC36A4 or SLC36A3 or SLC36A2 | -
MAR09606 | glycine [extracellular] + H+ [cytosol] + Na+ [extracellular] -> glycine [cytosol] + H+ [extracellular] + Na+ [cytosol] | several | - | SLC38A5 | -
MAR09616_EXP_1 | chloride [extracellular] + glycine [extracellular] + Na+ [extracellular] -> chloride [cytosol] + glycine [cytosol] + Na+ [cytosol] | several | - | SLC6A5 | -
MAR09616_EXP_2 | chloride [extracellular] + glycine [extracellular] + Na+ [extracellular] -> chloride [cytosol] + glycine [cytosol] + Na+ [cytosol] | several | - | SLC6A9 | -
MAR06382 | asparagine [extracellular] + H+ [cytosol] + Na+ [extracellular] -> asparagine [cytosol] + H+ [extracellular] + Na+ [cytosol] | several | - | SLC38A5 or SLC38A1 or SLC38A2 or SLC38A4 or SLC6A14 | -
MAR06865: Transport of L-Asparagine by Atb0 Transporter | asparagine [extracellular] + chloride [extracellular] + 2 Na+ [extracellular] -> asparagine [cytosol] + chloride [cytosol] + 2 Na+ [cytosol] | several | - | SLC6A14 | -
MAR09872: Asparagine Transport by B0At3 | asparagine [extracellular] + chloride [extracellular] + Na+ [extracellular] -> asparagine [cytosol] + chloride [cytosol] + Na+ [cytosol] | several | - | CLTRN and SLC6A18 | -
MAR08989: Diffusion of Putriscine into the Endothelial Cells | putrescine [extracellular] <-> putrescine [cytosol] | several | - | - | -
MAR04959 | putrescine [cytosol] <-> putrescine [mitochondria] | several | - | - | -
MAR05053 | glycine [lysosome] -> glycine [cytosol] | several | - | SLC36A1 | -
MAR06372 | alanine [extracellular] + H+ [extracellular] -> alanine [cytosol] + H+ [cytosol] | several | - | SLC36A1 or SLC36A4 or SLC36A3 or SLC36A2 | -
MAR07753: Transport of Hydroxy-Proline | alanine [extracellular] + Na+ [extracellular] + trans-4-hydroxy-L-proline [cytosol] -> alanine [cytosol] + Na+ [cytosol] + trans-4-hydroxy-L-proline [extracellular] | several | - | SLC1A4 | -
MAR06860: Transport of L-Oh-Proline by the Apical Imino Amino Acid Transporters in Kidney And Intestine | chloride [extracellular] + 2 Na+ [extracellular] + trans-4-hydroxy-L-proline [extracellular] -> chloride [cytosol] + 2 Na+ [cytosol] + trans-4-hydroxy-L-proline [cytosol] | several | - | CLTRN and SLC6A20 | -
MAR09002: Transport of Trans-4-Hydroxy-L-Proline | trans-4-hydroxy-L-proline [extracellular] <-> trans-4-hydroxy-L-proline [mitochondria] | several | - | - | -
MAR09591_EXP_1 | alanine [extracellular] + chloride [extracellular] + 2 Na+ [extracellular] -> alanine [cytosol] + chloride [cytosol] + 2 Na+ [cytosol] | several | - | SLC6A9 | -
MAR09591_EXP_2 | alanine [extracellular] + chloride [extracellular] + 2 Na+ [extracellular] -> alanine [cytosol] + chloride [cytosol] + 2 Na+ [cytosol] | several | - | SLC6A14 | -
MAR09605 | alanine [extracellular] + H+ [cytosol] + Na+ [extracellular] -> alanine [cytosol] + H+ [extracellular] + Na+ [cytosol] | several | - | SLC38A5 | -
MAR09869: Alanine Transport by B0At3 | alanine [extracellular] + chloride [extracellular] + Na+ [extracellular] -> alanine [cytosol] + chloride [cytosol] + Na+ [cytosol] | several | - | CLTRN and SLC6A18 | -
MAR05064 | alanine [lysosome] -> alanine [cytosol] | several | - | SLC36A1 | -
MAR08771 | ATP [cytosol] + GSH [cytosol] + H2O [cytosol] -> ADP [cytosol] + GSH [mitochondria] + H+ [cytosol] + Pi [cytosol] | several | - | - | -
MAR09014 | GSH [cytosol] -> GSH [peroxisome] | several | - | - | -
MAR01897_EXP_2 | ATP [endoplasmic reticulum] + bilirubin-monoglucuronoside [endoplasmic reticulum] + H2O [endoplasmic reticulum] -> ADP [endoplasmic reticulum] + bilirubin-monoglucuronoside [extracellular] + H+ [endoplasmic reticulum] + Pi [endoplasmic reticulum] | several | - | ABCC1 | -
MAR06248 | estrone 3-sulfate [extracellular] -> estrone 3-sulfate [cytosol] | several | - | SLCO2B1 | -
MAR07946_EXP_1 | estrone 3-sulfate [extracellular] + 2 Na+ [extracellular] -> estrone 3-sulfate [cytosol] + 2 Na+ [cytosol] | several | - | SLC10A1 | -
MAR07946_EXP_2 | estrone 3-sulfate [extracellular] + 2 Na+ [extracellular] -> estrone 3-sulfate [cytosol] + 2 Na+ [cytosol] | several | - | SLC10A2 | -
MAR09881: Estrone-Sulphate Transport by ABCa8 | ATP [cytosol] + estrone 3-sulfate [extracellular] + H2O [cytosol] -> ADP [cytosol] + estrone 3-sulfate [cytosol] + H+ [cytosol] + Pi [cytosol] | several | - | ABCA8 | -
MAR01895_EXP_2 | ATP [endoplasmic reticulum] + bilirubin-bisglucuronoside [endoplasmic reticulum] + H2O [endoplasmic reticulum] -> ADP [endoplasmic reticulum] + bilirubin-bisglucuronoside [extracellular] + H+ [endoplasmic reticulum] + Pi [endoplasmic reticulum] | several | - | ABCC1 | -
MAR01895_EXP_3 | ATP [endoplasmic reticulum] + bilirubin-bisglucuronoside [endoplasmic reticulum] + H2O [endoplasmic reticulum] -> ADP [endoplasmic reticulum] + bilirubin-bisglucuronoside [extracellular] + H+ [endoplasmic reticulum] + Pi [endoplasmic reticulum] | several | - | ABCC3 | -
MAR08943_EXP_1 | arachidonate [extracellular] + Na+ [extracellular] -> arachidonate [cytosol] + Na+ [cytosol] | several | 6.2.1.- | SLC27A6 | -
MAR08943_EXP_2 | arachidonate [extracellular] + Na+ [extracellular] -> arachidonate [cytosol] + Na+ [cytosol] | several | 6.2.1.- | SLC27A1 | -
MAR08943_EXP_3 | arachidonate [extracellular] + Na+ [extracellular] -> arachidonate [cytosol] + Na+ [cytosol] | several | 6.2.1.- | SLC27A3 | -
MAR08943_EXP_4 | arachidonate [extracellular] + Na+ [extracellular] -> arachidonate [cytosol] + Na+ [cytosol] | several | 6.2.1.- | SLC27A4 | -
MAR09870: Arachidonate (N-C18:1) Transport by FATP | arachidonate [extracellular] + ATP [cytosol] + CoA [cytosol] -> AMP [cytosol] + arachidonyl-CoA [cytosol] + PPi [cytosol] | several | - | SLC27A1 or SLC27A4 | -
MAR00077: Fatty Acid Intracellular Transport | arachidonyl-CoA [cytosol] <-> arachidonyl-CoA [peroxisome] | several | 2.3.1.21 | - | -
MAR03014_EXP_1 | arachidonyl-CoA [cytosol] + ATP [cytosol] + H2O [cytosol] -> ADP [cytosol] + arachidonyl-CoA [peroxisome] + H+ [cytosol] + Pi [cytosol] | several | - | IDH3G | -
MAR03014_EXP_2 | arachidonyl-CoA [cytosol] + ATP [cytosol] + H2O [cytosol] -> ADP [cytosol] + arachidonyl-CoA [peroxisome] + H+ [cytosol] + Pi [cytosol] | several | - | PDZD4 | -
MAR03014_EXP_3 | arachidonyl-CoA [cytosol] + ATP [cytosol] + H2O [cytosol] -> ADP [cytosol] + arachidonyl-CoA [peroxisome] + H+ [cytosol] + Pi [cytosol] | several | - | ABCD1 | -
MAR03014_EXP_4 | arachidonyl-CoA [cytosol] + ATP [cytosol] + H2O [cytosol] -> ADP [cytosol] + arachidonyl-CoA [peroxisome] + H+ [cytosol] + Pi [cytosol] | several | - | SLC6A8 | -
MAR03014_EXP_5 | arachidonyl-CoA [cytosol] + ATP [cytosol] + H2O [cytosol] -> ADP [cytosol] + arachidonyl-CoA [peroxisome] + H+ [cytosol] + Pi [cytosol] | several | - | PNCK | -
MAR03014_EXP_6 | arachidonyl-CoA [cytosol] + ATP [cytosol] + H2O [cytosol] -> ADP [cytosol] + arachidonyl-CoA [peroxisome] + H+ [cytosol] + Pi [cytosol] | several | - | SRPK3 | -
MAR03014_EXP_7 | arachidonyl-CoA [cytosol] + ATP [cytosol] + H2O [cytosol] -> ADP [cytosol] + arachidonyl-CoA [peroxisome] + H+ [cytosol] + Pi [cytosol] | several | - | BCAP31 | -
MAR07681 | 3 acetylcholine [cytosol] + 2 ATP [cytosol] + 2 H2O [cytosol] -> 3 acetylcholine [extracellular] + 2 ADP [cytosol] + 2 H+ [cytosol] + 2 Pi [cytosol] | several | - | SLC18A3 | -
MAR08363 | acetylcholine [cytosol] <-> acetylcholine [nucleus] | several | - | - | -
MAR01859 | glycochenodeoxycholate [cytosol] + lepidimoide [cytosol] -> glycochenodeoxycholate [extracellular] + lepidimoide [extracellular] | several | - | - | -
MAR00219: Bile Acid Intracellular Transport | glycochenodeoxycholate [extracellular] <-> glycochenodeoxycholate [cytosol] | several | 1.14.19.1 | - | -
MAR00220: Bile Acid Intracellular Transport | glycochenodeoxycholate [peroxisome] <-> glycochenodeoxycholate [cytosol] | several | 1.14.19.1 | - | -
MAR01874_EXP_1 | ATP [cytosol] + glycochenodeoxycholate [cytosol] + H2O [cytosol] -> ADP [cytosol] + glycochenodeoxycholate [extracellular] + H+ [cytosol] + Pi [cytosol] | several | - | ABCB11 | -
MAR01859_REV: (reversible) | glycochenodeoxycholate [extracellular] + lepidimoide [extracellular] -> glycochenodeoxycholate [cytosol] + lepidimoide [cytosol] | several | - | - | -
MAR01874_EXP_2 | ATP [cytosol] + glycochenodeoxycholate [cytosol] + H2O [cytosol] -> ADP [cytosol] + glycochenodeoxycholate [extracellular] + H+ [cytosol] + Pi [cytosol] | several | - | ABCC3 | -
MAR01867_EXP_1 | glycochenodeoxycholate [extracellular] + 2 Na+ [extracellular] -> glycochenodeoxycholate [cytosol] + 2 Na+ [cytosol] | several | - | SLC10A1 | -
MAR01874_EXP_3 | ATP [cytosol] + glycochenodeoxycholate [cytosol] + H2O [cytosol] -> ADP [cytosol] + glycochenodeoxycholate [extracellular] + H+ [cytosol] + Pi [cytosol] | several | - | ABCC4 | -
MAR01867_EXP_2 | glycochenodeoxycholate [extracellular] + 2 Na+ [extracellular] -> glycochenodeoxycholate [cytosol] + 2 Na+ [cytosol] | several | - | SLC10A2 | -
MAR01874_EXP_4 | ATP [cytosol] + glycochenodeoxycholate [cytosol] + H2O [cytosol] -> ADP [cytosol] + glycochenodeoxycholate [extracellular] + H+ [cytosol] + Pi [cytosol] | several | - | SLC51A | -
MAR01874_EXP_5 | ATP [cytosol] + glycochenodeoxycholate [cytosol] + H2O [cytosol] -> ADP [cytosol] + glycochenodeoxycholate [extracellular] + H+ [cytosol] + Pi [cytosol] | several | - | SLC51B | -
MAR08660_EXP_1 | cholate [extracellular] + 2 Na+ [extracellular] -> cholate [cytosol] + 2 Na+ [cytosol] | several | - | SLC10A1 | -
MAR08660_EXP_2 | cholate [extracellular] + 2 Na+ [extracellular] -> cholate [cytosol] + 2 Na+ [cytosol] | several | - | SLC10A2 | -
MAR12866: efflux of Torasemide into hepatic vein | chloride [extracellular] + Torasemide [cytosol] -> chloride [cytosol] + Torasemide [extracellular] | several | - | - | -
MAR12865: uptake of torasemide into enterocytes via antiport | HCO3- [cytosol] + Torasemide [extracellular] -> HCO3- [extracellular] + Torasemide [cytosol] | several | - | - | -
MAR12868: uptake of torasemide into enterocytes via diffusion | Torasemide [extracellular] <-> Torasemide [cytosol] | several | - | - | -
MAR12986: TMDitr | Torasemide [cytosol] <-> Torasemide [endoplasmic reticulum] | several | - | - | -
MAR09652 | homovanillate [cytosol] -> homovanillate [extracellular] | several | - | - | -
MAR08022_REV: (reversible) | AKG [mitochondria] + L-2-aminoadipate [cytosol] -> AKG [cytosol] + L-2-aminoadipate [mitochondria] | several | - | SLC25A21 | -
MAR04738 | 2-aminoadipate 6-semialdehyde [cytosol] + L-2-aminoadipate [mitochondria] -> 2-aminoadipate 6-semialdehyde [mitochondria] + L-2-aminoadipate [cytosol] | several | - | - | -
MAR04738_REV: (reversible) | 2-aminoadipate 6-semialdehyde [mitochondria] + L-2-aminoadipate [cytosol] -> 2-aminoadipate 6-semialdehyde [cytosol] + L-2-aminoadipate [mitochondria] | several | - | - | -
MAR09832: Transport of L-2-Aminoadipate | L-2-aminoadipate [extracellular] <-> L-2-aminoadipate [cytosol] | several | - | - | -
MAR07685 | hydroxide [extracellular] + THF [cytosol] -> hydroxide [cytosol] + THF [extracellular] | several | - | SLC19A1 | -
MAR07685_REV: (reversible) | hydroxide [cytosol] + THF [extracellular] -> hydroxide [extracellular] + THF [cytosol] | several | - | SLC19A1 | -
MAR07686_REV: (reversible) | hydroxide [extracellular] + thiamin-P [cytosol] -> hydroxide [cytosol] + thiamin-P [extracellular] | several | - | SLC19A1 | -
MAR07686 | hydroxide [cytosol] + thiamin-P [extracellular] -> hydroxide [extracellular] + thiamin-P [cytosol] | several | - | SLC19A1 | -
MAR07687 | 3 hydroxide [extracellular] + thiamin-PPP [cytosol] -> 3 hydroxide [cytosol] + thiamin-PPP [extracellular] | several | - | SLC19A1 | -
MAR08745 | hydroxide [cytosol] + thiamin-P [mitochondria] -> hydroxide [mitochondria] + thiamin-P [cytosol] | several | - | - | -
MAR08747 | 2 hydroxide [mitochondria] + thiamin-PP [cytosol] -> 2 hydroxide [cytosol] + thiamin-PP [mitochondria] | several | - | - | -
MAR11647: Hydroxyprogesterone Transport, Antiport | 20alpha-hydroxy-4-pregnen-3-one [extracellular] + hydroxide [cytosol] -> 20alpha-hydroxy-4-pregnen-3-one [cytosol] + hydroxide [extracellular] | several | - | SLC19A1 | -
MAR07977 | 20alpha-hydroxy-4-pregnen-3-one [cytosol] <-> 20alpha-hydroxy-4-pregnen-3-one [extracellular] | several | - | - | -
MAR11647_REV: Hydroxyprogesterone Transport, Antiport (reversible) | 20alpha-hydroxy-4-pregnen-3-one [cytosol] + hydroxide [extracellular] -> 20alpha-hydroxy-4-pregnen-3-one [extracellular] + hydroxide [cytosol] | several | - | SLC19A1 | -
MAR11756_REV: Transport of Trans-4-Coumarate, Extracellular (reversible) | 4-coumarate [extracellular] + hydroxide [cytosol] -> 4-coumarate [cytosol] + hydroxide [extracellular] | several | - | SLC22A11 | -
MAR11756: Transport of Trans-4-Coumarate, Extracellular | 4-coumarate [cytosol] + hydroxide [extracellular] -> 4-coumarate [extracellular] + hydroxide [cytosol] | several | - | SLC22A11 | -
MAR11805: Transport by Rfc into Extracellular Space | 5,10-methylene-THF [extracellular] + hydroxide [cytosol] -> 5,10-methylene-THF [cytosol] + hydroxide [extracellular] | several | - | SLC19A1 | -
MAR03950 | 5,10-methylene-THF [cytosol] <-> 5,10-methylene-THF [mitochondria] | several | - | - | -
MAR11805_REV: Transport by Rfc into Extracellular Space (reversible) | 5,10-methylene-THF [cytosol] + hydroxide [extracellular] -> 5,10-methylene-THF [extracellular] + hydroxide [cytosol] | several | - | SLC19A1 | -
MAR11787: Transport by Pcet into Extracellular Space | 5,10-methylene-THF [extracellular] + H+ [extracellular] -> 5,10-methylene-THF [cytosol] + H+ [cytosol] | several | - | SLC46A1 | -
MAR11809_EXP_1: Transport by ABCa11 into Extracellular Space | 5,10-methylene-THF [cytosol] + ATP [cytosol] + H2O [cytosol] -> 5,10-methylene-THF [extracellular] + ADP [cytosol] + H+ [cytosol] + Pi [cytosol] | several | - | ABCB4 | -
MAR11800: Transport by Folr into Extracellular Space | 5,10-methylene-THF [extracellular] -> 5,10-methylene-THF [cytosol] | several | 3.6.3.44 | FOLR1 or FOLR3 or FOLR2 | -